Path2Models BMID000000141776: Lysine biosynthesis
Organism: Erwinia billingiae (strain Eb661)
16 reactions and 31 genes.
The model assigns no subsystems; reactions are grouped by the KEGG pathway of their KEGG reaction, so a group may be only a fragment of its pathway. Arrows are two-way because the pipeline did not curate directions.

- ATP + L-aspartate(1-) <-> 4-phosphonato-L-aspartic acid(2-) + ADP in the intracellular. ATP:L-aspartate 4-phosphotransferase (EC 2.7.2.4), encoded by EBC_RS02210 [EbC_01650] or lysC [EbC_02970] or thrA [EbC_06600] or MetaCyc_GHYX_696_MONOMER or MetaCyc_GHYX_169_MONOMER or MetaCyc_GHYX_325_MONOMER.
- H(+) + 4-phosphonato-L-aspartic acid(2-) + NADPH <-> L-aspartate 4-semialdehyde + NADP(+) + phosphate in the intracellular. L-Aspartate-4-semialdehyde:NADP+ oxidoreductase (phosphorylating) (EC 1.2.1.11), encoded by asd [EbC_42240] or MetaCyc_GHYX_3181_MONOMER or MetaCyc_GHYX_4321_MONOMER.
- H(+) + NADH(2-) + L-aspartate 4-semialdehyde <-> L-homoserine zwitterion + NAD(+) in the intracellular. L-Homoserine:NAD+ oxidoreductase (EC 1.1.1.3), encoded by EBC_RS02210 [EbC_01650] or thrA [EbC_06600].
- H(+) + L-aspartate 4-semialdehyde + NADPH <-> L-homoserine zwitterion + NADP(+) in the intracellular. L-homoserine:NADP+ oxidoreductase (EC 1.1.1.3), encoded by EBC_RS02210 [EbC_01650] or thrA [EbC_06600] or MetaCyc_GHYX_696_MONOMER.
- H(+) + NADPH + (S)-2,3-dihydrodipicolinate <-> (S)-2,3,4,5-tetrahydrodipicolinate(2-) + NADP(+) in the intracellular. 2,3,4,5-Tetrahydrodipicolinate:NADP+ oxidoreductase (EC 1.3.1.26), encoded by dapB [EbC_06780].
- H(+) + NADH(2-) + (S)-2,3-dihydrodipicolinate <-> (S)-2,3,4,5-tetrahydrodipicolinate(2-) + NAD(+) in the intracellular. 2,3,4,5-Tetrahydrodipicolinate:NAD+ oxidoreductase (EC 1.3.1.26), encoded by dapB [EbC_06780].
- H2O + (S)-2,3,4,5-tetrahydrodipicolinate(2-) + succinyl-CoA(5-) <-> CoA + L-2-succinylamino-6-oxoheptanedioate(3-) in the intracellular. Succinyl-CoA:2,3,4,5-tetrahydropyridine-2,6-dicarboxylate N-succinyltransferase (EC 2.3.1.117), encoded by dapD [EbC_08070].
- L-2-succinylamino-6-oxoheptanedioate(3-) + L-glutamate <-> N-(3-carboxylatopropionyl)-LL-2,6-diaminopimelate(2-) + 2-oxoglutarate in the intracellular. N-Succinyl-L-2,6-diaminoheptanedioate:2-oxoglutarate amino-transferase (EC 2.6.1.17), encoded by argD [EbC_41730] or MetaCyc_GHYX_4270_MONOMER.
- succinate(2-) + (2S,6S)-2,6-diaminopimelic acid dizwitterion <-> N-(3-carboxylatopropionyl)-LL-2,6-diaminopimelate(2-) + H2O in the intracellular. N-Succinyl-LL-2,6-diaminoheptanedioate amidohydrolase (EC 3.5.1.18), encoded by EBC_RS03135 [EbC_03220] or dapE [EbC_33320] or MetaCyc_GHYX_3408_MONOMER.
- H(+) + H2O + (S)-2,3,4,5-tetrahydrodipicolinate(2-) <-> (S)-2-amino-6-oxopimelate in the intracellular. R04336 (EC 3.5.99.-), no gene assigned.
- pyruvate + L-aspartate 4-semialdehyde <-> H(+) + H2O + (4S)-4-hydroxy-2,3,4,5-tetrahydro-(2S)-dipicolinate in the intracellular. L-aspartate-4-semialdehyde hydro-lyase [adding pyruvate and cyclizing; (2S,4S)-4-hydroxy-2,3,4,5-tetrahydrodipicolinate-forming] (EC 4.3.3.-, 4.3.3.7), encoded by EBC_RS05470 [EbC_07660] or EBC_RS06295 [EbC_09210] or dapA [EbC_33380] or MetaCyc_GHYX_802_MONOMER or MetaCyc_GHYX_964_MONOMER or MetaCyc_GHYX_3414_MONOMER.
- H(+) + UDP-N-acetylmuramoyl-L-alanyl-D-glutamyl-6-carboxy-L-lysyl-D-alanyl-D-alanine + ADP + phosphate <-> UDP-N-acetylmuramoyl-L-alanyl-D-gamma-glutamyl-meso-2,6-diaminoheptanedioate(4-) + ATP + D-alanyl-D-alanine in the intracellular. UDP-N-acetylmuramoyl-L-alanyl-D-glutamyl-meso-2,6-diaminoheptanedioate:D-alanyl-D-alanine ligase(ADP-forming) (EC 6.3.2.10, 6.3.2.15), encoded by murF [EbC_07160] or MetaCyc_GHYX_752_MONOMER.
- H(+) + UDP-N-acetylmuramoyl-L-alanyl-D-gamma-glutamyl-meso-2,6-diaminoheptanedioate(4-) + ADP + phosphate <-> ATP + meso-2,6-diaminopimelic acid dizwitterion + UDP-N-acetylmuramoyl-L-alanyl-D-glutamate(4-) in the intracellular. UDP-N-acetylmuramoyl-L-alanyl-D-glutamate:(L)-meso-2,6-diaminoheptanedioate gamma-ligase (ADP-forming) (EC 6.3.2.13), encoded by murE [EbC_07150] or MetaCyc_GHYX_751_MONOMER.
- (2S,6S)-2,6-diaminopimelic acid dizwitterion <-> meso-2,6-diaminopimelic acid dizwitterion in the intracellular. LL-2,6-Diaminoheptanedioate 2-epimerase (EC 5.1.1.7), encoded by dapF [EbC_02120] or MetaCyc_GHYX_228_MONOMER.
- H(+) + meso-2,6-diaminopimelic acid dizwitterion <-> CO(2) + L-lysinium(1+) in the intracellular. meso-2,6-diaminoheptanedioate carboxy-lyase (L-lysine-forming) (EC 4.1.1.20), encoded by lysA [EbC_36110] or MetaCyc_GHYX_3699_MONOMER.
- H2O + but-1-ene-1,2,4-tricarboxylate <-> (2R)-homocitrate in the intracellular. 2-Hydroxybutane-1,2,4-tricarboxylate hydro-lyase (EC 4.2.1.114, 4.2.1.36, 4.2.1.79), encoded by acnA [EbC_23630].